A KEGG organism pathway
Organism: Pseudoalteromonas sp. MM1 (Prokaryotes > Bacteria > other Gammaproteobacteria > Pseudoalteromonas)
Genes are placed on KEGG's reference pathway by orthology. The organism may not use every step.

## Reaction sequence 1
(1) Phosphoenolpyruvate + CO2 => Oxaloacetate. Orthophosphate + Oxaloacetate <=> H2O + Phosphoenolpyruvate + CO2 (R00345, EC 4.1.1.31). Catalysed by phosphoenolpyruvate carboxylase: ppc (PspMM1_35270).
(2) Oxaloacetate => (S)-Malate. (S)-Malate + NAD+ <=> Oxaloacetate + NADH + H+ (R00342, EC 1.1.1.37). Catalysed by malate dehydrogenase: mdh (PspMM1_28000).

## Reaction sequence 2 (genes listed for only part of it)
(1) CO2 + D-Ribulose 1,5-bisphosphate => 3-Phospho-D-glycerate. Reaction R00024. No gene is listed for this step.
(2) 3-Phospho-D-glycerate => 3-Phospho-D-glyceroyl phosphate. ATP + 3-Phospho-D-glycerate <=> ADP + 3-Phospho-D-glyceroyl phosphate (R01512, EC 2.7.2.3). Catalysed by phosphoglycerate kinase: pgk (PspMM1_25500).
(3) 3-Phospho-D-glyceroyl phosphate => D-Glyceraldehyde 3-phosphate. D-Glyceraldehyde 3-phosphate + Orthophosphate + NAD+ <=> 3-Phospho-D-glyceroyl phosphate + NADH + H+ (R01061, EC 1.2.1.12). Catalysed by glyceraldehyde 3-phosphate dehydrogenase (phosphorylating): gapB (PspMM1_12320), gapA_1 (PspMM1_14480).
(4) D-Glyceraldehyde 3-phosphate <=> Glycerone phosphate (R01015, EC 5.3.1.1). Catalysed by triosephosphate isomerase (TIM): tpiA (PspMM1_09900).
(5) D-Glyceraldehyde 3-phosphate + Glycerone phosphate => D-Fructose 1,6-bisphosphate. D-Fructose 1,6-bisphosphate <=> Glycerone phosphate + D-Glyceraldehyde 3-phosphate (R01068, EC 4.1.2.13). Catalysed by fructose-bisphosphate aldolase, class II: PspMM1_21130, fba (PspMM1_25490), PspMM1_38340.
(6) D-Fructose 1,6-bisphosphate => D-Fructose 6-phosphate. D-Fructose 1,6-bisphosphate + H2O <=> D-Fructose 6-phosphate + Orthophosphate (R00762, EC 3.1.3.11). Catalysed by fructose-1,6-bisphosphatase I: fbp_1 (PspMM1_21120), fbp_2 (PspMM1_27560), fbp_3 (PspMM1_38330).
(7) D-Fructose 6-phosphate + D-Glyceraldehyde 3-phosphate <=> D-Erythrose 4-phosphate + D-Xylulose 5-phosphate (R01067, EC 2.2.1.1). Catalysed by transketolase: tktA (PspMM1_24750).
(8) D-Erythrose 4-phosphate + Glycerone phosphate => Sedoheptulose 1,7-bisphosphate. Sedoheptulose 1,7-bisphosphate <=> Glycerone phosphate + D-Erythrose 4-phosphate (R01829, EC 4.1.2.13). Catalysed by fructose-bisphosphate aldolase, class II: PspMM1_21130, fba, PspMM1_38340.
(9) From the product of step 7: D-Erythrose 4-phosphate + D-Fructose 6-phosphate => Sedoheptulose 7-phosphate + D-Glyceraldehyde 3-phosphate. Sedoheptulose 7-phosphate + D-Glyceraldehyde 3-phosphate <=> D-Erythrose 4-phosphate + D-Fructose 6-phosphate (R08575, EC 2.2.1.2). Catalysed by transaldolase: tal (PspMM1_05990).
(10) From the product of step 8: Sedoheptulose 1,7-bisphosphate => Sedoheptulose 7-phosphate. Reaction R01845. No gene is listed for this step.
(11) Sedoheptulose 7-phosphate + D-Glyceraldehyde 3-phosphate <=> D-Ribose 5-phosphate + D-Xylulose 5-phosphate (R01641, EC 2.2.1.1). Catalysed by transketolase: tktA.
(12) D-Ribose 5-phosphate <=> D-Ribulose 5-phosphate (R01056, EC 5.3.1.6). Catalysed by ribose 5-phosphate isomerase A: rpiA (PspMM1_24790).
(13) From the product of step 11: D-Xylulose 5-phosphate => D-Ribulose 5-phosphate. D-Ribulose 5-phosphate <=> D-Xylulose 5-phosphate (R01529, EC 5.1.3.1). Catalysed by ribulose-phosphate 3-epimerase: PspMM1_03340.
(14) D-Ribulose 5-phosphate => D-Ribulose 1,5-bisphosphate. ATP + D-Ribulose 5-phosphate <=> ADP + D-Ribulose 1,5-bisphosphate (R01523, EC 2.7.1.19). Catalysed by phosphoribulokinase: PspMM1_26820.

## Further reactions
Oxaloacetate => Phosphoenolpyruvate. ATP + Oxaloacetate <=> ADP + Phosphoenolpyruvate + CO2 (R00341, EC 4.1.1.49). Catalysed by phosphoenolpyruvate carboxykinase (ATP): pckA (PspMM1_29630).
(S)-Malate <=> Pyruvate + CO2. (S)-Malate + NADP+ <=> Pyruvate + CO2 + NADPH + H+ (R00216, EC 1.1.1.40). Catalysed by malate dehydrogenase (oxaloacetate-decarboxylating)(NADP+): PspMM1_03180.

The pathway described above: Carbon fixation in photosynthetic organisms - Pseudoalteromonas sp. MM1
KEGG pathway psmm00710
Class: Metabolism > Energy metabolism

## Modules complete in this genome
CAM (Crassulacean acid metabolism), dark (M00168)
